Nucleotide metabolism - Butyricimonas faecalis
KEGG pathway buy01232
Organism: Butyricimonas faecalis (Prokaryotes > Bacteria > Bacteroidota > Butyricimonas)
Genes are placed on KEGG's reference pathway by orthology. The organism may not use every step.
Class: Pathway map

Guanine ribonucleotide biosynthesis, IMP => GDP,GTP (module M00050, partly present)
1) IMP => Xanthosine 5'-phosphate. IMP + NAD+ + H2O <=> Xanthosine 5'-phosphate + NADH + H+ (R01130, EC 1.1.1.205). Catalysed by IMP dehydrogenase: D8S85_05070.
2) Xanthosine 5'-phosphate => GMP. ATP + Xanthosine 5'-phosphate + Ammonia <=> AMP + Diphosphate + GMP (R01230, EC 6.3.5.2). Catalysed by GMP synthase (glutamine-hydrolysing): D8S85_02520. Alternatively: ATP + Xanthosine 5'-phosphate + L-Glutamine + H2O <=> AMP + Diphosphate + GMP + L-Glutamate (R01231, EC 6.3.5.2). Catalysed by GMP synthase (glutamine-hydrolysing): D8S85_02520.
3) GMP <=> GDP. ATP + GMP <=> ADP + GDP (R00332, EC 2.7.4.8). Catalysed by guanylate kinase: D8S85_14130.
4) GDP <=> GTP. Reaction R00330. No gene is listed for this step.

Adenine ribonucleotide biosynthesis, IMP => ADP,ATP (module M00049, partly present)
1) IMP => N6-(1,2-Dicarboxyethyl)-AMP. GTP + IMP + L-Aspartate <=> GDP + Orthophosphate + N6-(1,2-Dicarboxyethyl)-AMP (R01135, EC 6.3.4.4). Catalysed by adenylosuccinate synthase: D8S85_08100.
2) N6-(1,2-Dicarboxyethyl)-AMP => AMP. N6-(1,2-Dicarboxyethyl)-AMP <=> Fumarate + AMP (R01083, EC 4.3.2.2). Catalysed by adenylosuccinate lyase: D8S85_04740.
3) AMP <=> ADP. ATP + AMP <=> 2 ADP (R00127, EC 2.7.4.3). Catalysed by adenylate kinase: D8S85_02700.
4) ADP <=> ATP. Reaction R00331. No gene is listed for this step.

Pyrimidine ribonucleotide biosynthesis, UMP => UDP/UTP,CDP/CTP (module M00052, partly present)
1) UMP <=> UDP. ATP + UMP <=> ADP + UDP (R00158, EC 2.7.4.22). Catalysed by uridylate kinase: D8S85_13365.
2) UDP <=> UTP. Reaction R00156. No gene is listed for this step.
3) UTP => CTP. ATP + UTP + Ammonia <=> ADP + Orthophosphate + CTP (R00571, EC 6.3.4.2). Catalysed by CTP synthase: D8S85_09995. Alternatively: ATP + UTP + L-Glutamine + H2O <=> ADP + Orthophosphate + CTP + L-Glutamate (R00573, EC 6.3.4.2). Catalysed by CTP synthase: D8S85_09995.
4) CTP <=> CDP. Reaction R00570. No gene is listed for this step.

Guanine ribonucleotide degradation, GMP => Urate (module M00959, partly present)
1) GMP => Guanosine. Reaction R01227. No gene is listed for this step.
2) Guanosine <=> Guanine. Guanosine + Orthophosphate <=> Guanine + alpha-D-Ribose 1-phosphate (R02147, EC 2.4.2.1). Catalysed by purine-nucleoside phosphorylase: D8S85_17890; purine-nucleoside/S-methyl-5'-thioadenosine phosphorylase / adenosine deaminase: pgeF (D8S85_17870).
3) Guanine => Xanthine. Guanine + H2O <=> Xanthine + Ammonia (R01676, EC 3.5.4.3). Catalysed by guanine deaminase: D8S85_01015.
4) Xanthine => Urate. Reaction R02103 or R02107. No gene is listed for this step.

Further reactions
- ADP => dADP. dADP + Thioredoxin disulfide + H2O <=> Thioredoxin + ADP (R02017, EC 1.17.4.1). Catalysed by ribonucleoside-diphosphate reductase alpha chain: D8S85_14625.
- GDP => dGDP. dGDP + Thioredoxin disulfide + H2O <=> GDP + Thioredoxin (R02019, EC 1.17.4.1). Catalysed by ribonucleoside-diphosphate reductase alpha chain: D8S85_14625.
- CDP => dCDP. dCDP + Thioredoxin disulfide + H2O <=> Thioredoxin + CDP (R02024, EC 1.17.4.1). Catalysed by ribonucleoside-diphosphate reductase alpha chain: D8S85_14625.
- UDP <=> dUDP. dUDP + Thioredoxin disulfide + H2O <=> Thioredoxin + UDP (R02018, EC 1.17.4.1). Catalysed by ribonucleoside-diphosphate reductase alpha chain: D8S85_14625.
- dUTP => dUMP. dUTP + H2O <=> dUMP + Diphosphate (R02100, EC 3.6.1.23). Catalysed by dUTP diphosphatase: D8S85_13090.
- dUMP => dTMP. dUMP + 5,10-Methylenetetrahydrofolate <=> Dihydrofolate + dTMP (R02101, EC 2.1.1.45). Catalysed by thymidylate synthase: D8S85_08755.
- Adenosine => Inosine. Adenosine + H2O <=> Inosine + Ammonia (R01560, EC 3.5.4.4). Catalysed by purine-nucleoside/S-methyl-5'-thioadenosine phosphorylase / adenosine deaminase: pgeF.
- Inosine <=> Hypoxanthine. Inosine + Orthophosphate <=> Hypoxanthine + alpha-D-Ribose 1-phosphate (R01863, EC 2.4.2.1). Catalysed by purine-nucleoside phosphorylase: D8S85_17890; purine-nucleoside/S-methyl-5'-thioadenosine phosphorylase / adenosine deaminase: pgeF.
- AMP => Adenine. AMP + H2O <=> Adenine + D-Ribose 5-phosphate (R00182, EC 3.2.2.4). Catalysed by AMP nucleosidase: D8S85_08615.
- Adenine => Hypoxanthine. Adenine + H2O <=> Hypoxanthine + Ammonia (R01244, EC 3.5.4.2). Catalysed by adenine deaminase: ade (D8S85_13125).
- Hypoxanthine => IMP. IMP + Diphosphate <=> Hypoxanthine + 5-Phospho-alpha-D-ribose 1-diphosphate (R01132, EC 2.4.2.8). Catalysed by hypoxanthine phosphoribosyltransferase: D8S85_20415.
- dGTP => Deoxyguanosine. dGTP + H2O <=> Deoxyguanosine + Triphosphate (R01856, EC 3.1.5.1). Catalysed by dGTPase: D8S85_08330.
- Deoxyguanosine <=> Guanine. Deoxyguanosine + Orthophosphate <=> Guanine + 2-Deoxy-D-ribose 1-phosphate (R01969, EC 2.4.2.1). Catalysed by purine-nucleoside phosphorylase: D8S85_17890.
- Guanine => GMP. GMP + Diphosphate <=> Guanine + 5-Phospho-alpha-D-ribose 1-diphosphate (R01229, EC 2.4.2.22, 2.4.2.8). Catalysed by hypoxanthine phosphoribosyltransferase: D8S85_20415; xanthine phosphoribosyltransferase: xpt (D8S85_02120).
- dGMP <=> dGDP. ATP + dGMP <=> ADP + dGDP (R02090, EC 2.7.4.8). Catalysed by guanylate kinase: D8S85_14130.
- Uracil => UMP. UMP + Diphosphate <=> Uracil + 5-Phospho-alpha-D-ribose 1-diphosphate (R00966, EC 2.4.2.9). Catalysed by uracil phosphoribosyltransferase: D8S85_00995.
- Uridine => UMP. ATP + Uridine <=> ADP + UMP (R00964, EC 2.7.1.48). Catalysed by uridine kinase: D8S85_19130.
- Uridine => UMP. GTP + Uridine <=> GDP + UMP (R00968, EC 2.7.1.48). Catalysed by uridine kinase: D8S85_19130.
- Uridine <=> Uracil. Uridine + Orthophosphate <=> Uracil + alpha-D-Ribose 1-phosphate (R01876, EC 2.4.2.3). Catalysed by uridine phosphorylase: D8S85_09820.
- Cytidine => CMP. ATP + Cytidine <=> ADP + CMP (R00513, EC 2.7.1.48). Catalysed by uridine kinase: D8S85_19130.
- CMP <=> CDP. ATP + CMP <=> ADP + CDP (R00512, EC 2.7.4.25). Catalysed by CMP/dCMP kinase: D8S85_20890.
- Cytidine => CMP. GTP + Cytidine <=> GDP + CMP (R00517, EC 2.7.1.48). Catalysed by uridine kinase: D8S85_19130.
- Cytidine => Uridine. Cytidine + H2O <=> Uridine + Ammonia (R01878, EC 3.5.4.5). Catalysed by cytidine deaminase: cdd (D8S85_08510).
- dCMP => dUMP. dCMP + H2O <=> dUMP + Ammonia (R01663, EC 3.5.4.12). Catalysed by dCMP deaminase: D8S85_13595.
- dCMP <=> dCDP. ATP + dCMP <=> ADP + dCDP (R01665, EC 2.7.4.25). Catalysed by CMP/dCMP kinase: D8S85_20890.
- Deoxycytidine => Deoxyuridine. Deoxycytidine + H2O <=> Deoxyuridine + Ammonia (R02485, EC 3.5.4.5). Catalysed by cytidine deaminase: cdd.
- dTTP => dTMP. dTTP + H2O <=> dTMP + Diphosphate (R11323, EC 3.6.1.-). Catalysed by nucleoside triphosphate pyrophosphatase: maf (D8S85_02195).
- Adenosine <=> Adenine. Adenosine + Orthophosphate <=> Adenine + alpha-D-Ribose 1-phosphate (R01561, EC 2.4.2.1). Catalysed by purine-nucleoside phosphorylase: D8S85_17890; purine-nucleoside/S-methyl-5'-thioadenosine phosphorylase / adenosine deaminase: pgeF.
- Xanthine => Xanthosine 5'-phosphate. Xanthosine 5'-phosphate + Diphosphate <=> Xanthine + 5-Phospho-alpha-D-ribose 1-diphosphate (R02142, EC 2.4.2.22, 2.4.2.8). Catalysed by hypoxanthine phosphoribosyltransferase: D8S85_20415; xanthine phosphoribosyltransferase: xpt.
- Xanthosine <=> Xanthine. Xanthosine + Orthophosphate <=> Xanthine + alpha-D-Ribose 1-phosphate (R02297, EC 2.4.2.1). Catalysed by purine-nucleoside phosphorylase: D8S85_17890.
- ATP => dATP. ATP + Formate <=> dATP + CO2 + H2O (R11634, EC 1.1.98.6). Catalysed by ribonucleoside-triphosphate reductase (formate): D8S85_11150.
- GTP => dGTP. GTP + Formate <=> dGTP + CO2 + H2O (R11633, EC 1.1.98.6). Catalysed by ribonucleoside-triphosphate reductase (formate): D8S85_11150.
- UTP => UMP. UTP + H2O <=> UMP + Diphosphate (R00662, EC 3.6.1.-). Catalysed by nucleoside triphosphate pyrophosphatase: maf.
- UTP => dUTP. UTP + Formate <=> dUTP + CO2 + H2O (R11635, EC 1.1.98.6). Catalysed by ribonucleoside-triphosphate reductase (formate): D8S85_11150.
- CTP => CMP. CTP + H2O <=> CMP + Diphosphate (R00515, EC 3.6.1.-). Catalysed by nucleoside triphosphate pyrophosphatase: maf.
- CTP => dCTP. CTP + Formate <=> dCTP + CO2 + H2O (R11636, EC 1.1.98.6). Catalysed by ribonucleoside-triphosphate reductase (formate): D8S85_11150.
- XTP => Xanthosine 5'-phosphate. XTP + H2O <=> Xanthosine 5'-phosphate + Diphosphate (R02720, EC 3.6.1.66). Catalysed by XTP/dITP diphosphohydrolase: D8S85_14285.
- dITP => 2'-Deoxyinosine 5'-phosphate. dITP + H2O <=> 2'-Deoxyinosine 5'-phosphate + Diphosphate (R03531, EC 3.6.1.66). Catalysed by XTP/dITP diphosphohydrolase: D8S85_14285.
- Deoxyinosine <=> Hypoxanthine. Deoxyinosine + Orthophosphate <=> Hypoxanthine + 2-Deoxy-D-ribose 1-phosphate (R02748, EC 2.4.2.1). Catalysed by purine-nucleoside phosphorylase: D8S85_17890.
- dAMP <=> dADP. ATP + dAMP <=> ADP + dADP (R01547, EC 2.7.4.3). Catalysed by adenylate kinase: D8S85_02700.
- Deoxyadenosine <=> Adenine. Deoxyadenosine + Orthophosphate <=> Adenine + 2-Deoxy-D-ribose 1-phosphate (R02557, EC 2.4.2.1). Catalysed by purine-nucleoside phosphorylase: D8S85_17890.
